AGORA2 Streptococcus mutans N3209: Heme synthesis
Organism: Streptococcus mutans N3209
7 reactions and 2 genes.

- Fe2+ + Protoporphyrin -> 2 H+ + Protoheme in the cytosol. Ferrochelatase, Cytosol, encoded by SMU75_RS07795.
- L-Glutamate 1-semialdehyde <-> 5-Amino-4-oxopentanoate in the cytosol. glutamate-1-semialdehyde aminotransferase (EC 5.4.3.8), no gene assigned.
- 2 5-Amino-4-oxopentanoate -> 2 H2O + H+ + Porphobilinogen in the cytosol. Porphobilinogen Synthase (EC 4.2.1.24), no gene assigned.
- H2O + 4 Porphobilinogen -> Hydroxymethylbilane + 4 Ammonium in the cytosol. Hydroxymethylbilane Synthase (EC 2.5.1.61, 4.3.1.8), no gene assigned.
- Hydroxymethylbilane -> H2O + Uroporphyrinogen III in the cytosol. Uroporphyrinogen-Iii Synthase (EC 4.2.1.75), no gene assigned.
- 4 H+ + Uroporphyrinogen III -> 4 CO2 + Coproporphyrinogen III in the cytosol. Uroporphyrinogen Decarboxylase (Uroporphyrinogen Iii) (EC 4.1.1.37), no gene assigned.
- Coproporphyrinogen III + 2 H+ + O2 -> 2 CO2 + 2 H2O + Protoporphyrinogen IX in the cytosol. Coproporphyrinogen Oxidase (O2 Required) (EC 1.3.3.3), encoded by SMU75_RS03355.